Arginine and proline metabolism in an organism or community that the file does not name
Subsystem of iSynCJ816_STAR (GabYvonDurocher/etcGEMs), a genome-scale metabolic model of an organism or community that the file does not name. It holds 40 reactions and 26 genes.
The model file names no subsystems; reactions are grouped by the subsystem or pathway that their identifiers have in BiGG, VMH, KEGG or MetaCyc, so a group may be only a fragment of its pathway.

1. Adenosylmethionine decarboxylase (ADMDC), EC 4.1.1.50
   S-Adenosyl-L-methionine + H+ => S-Adenosylmethioninamine + CO2  (cytosol)

2. Spermidine synthase (SPMS), EC 2.5.1.16
   S-Adenosylmethioninamine + Putrescine => 5-Methylthioadenosine + H+ + Spermidine  (cytosol)

3. 5  methylthioadenosine phosphorylase (MTAP), EC 2.4.2.28
   5-Methylthioadenosine [cytosol] + Phosphate [cytosol] + 0.00102196 prot_pool pseudometabolite for unmeasured proteins [autoPACMEN] => 5-Methylthio-5-deoxy-D-ribose 1-phosphate [cytosol] + Adenine [cytosol]
   Genes: SGL_RS12240

4. 5-methylthioribose-1-phosphate isomerase (MTRI_TG_forward), EC 5.3.1.23
   5-Methylthio-5-deoxy-D-ribose 1-phosphate [cytosol] + 0.000817991 prot_pool pseudometabolite for unmeasured proteins [autoPACMEN] => 5-Methylthio-5-deoxy-D-ribulose 1-phosphate [cytosol]
   Genes: mtnA

5. 5-methylthioribose-1-phosphate isomerase (MTRI_TG_reverse), EC 5.3.1.23
   5-Methylthio-5-deoxy-D-ribulose 1-phosphate [cytosol] + 0.000817991 prot_pool pseudometabolite for unmeasured proteins [autoPACMEN] => 5-Methylthio-5-deoxy-D-ribose 1-phosphate [cytosol]
   Genes: mtnA

6. L-1-pyrroline-3-hydroxy-5-carboxylate dehydrogenase (PHCD), EC 1.5.1.12, 1.2.1.88
   L 1 Pyrroline 3 hydroxy 5 carboxylate C5H6NO3 [cytosol] + 2 H2O [cytosol] + NAD+ [cytosol] + 0.019087 prot_pool pseudometabolite for unmeasured proteins [autoPACMEN] => L erythro 4 Hydroxyglutamate C5H8NO5 [cytosol] + H+ [cytosol] + NADH [cytosol]
   Genes: pruA

7. L erythro 4 Hydroxyglutamate2 oxoglutarate aminotransferase (EHGLAT_TG_forward), EC 2.6.1.23
   2-Oxoglutarate [cytosol] + L erythro 4 Hydroxyglutamate C5H8NO5 [cytosol] + 0.00176193 prot_pool pseudometabolite for unmeasured proteins [autoPACMEN] => 4 Hydroxy 2 oxoglutarate C5H4O6 [cytosol] + L-Glutamate [cytosol]
   Genes: SGL_RS13785 or SGL_RS16530

8. L erythro 4 Hydroxyglutamate2 oxoglutarate aminotransferase (EHGLAT_TG_reverse), EC 2.6.1.23
   4 Hydroxy 2 oxoglutarate C5H4O6 [cytosol] + L-Glutamate [cytosol] + 0.00176193 prot_pool pseudometabolite for unmeasured proteins [autoPACMEN] => 2-Oxoglutarate [cytosol] + L erythro 4 Hydroxyglutamate C5H8NO5 [cytosol]
   Genes: SGL_RS13785 or SGL_RS16530

9. Ornithine transaminase (ORNTA), EC 2.6.1.13
   2-Oxoglutarate [cytosol] + Ornithine [cytosol] + 0.0029068 prot_pool pseudometabolite for unmeasured proteins [autoPACMEN] => L-Glutamate 5-semialdehyde [cytosol] + L-Glutamate [cytosol]
   Genes: SGL_RS04875

10. L-glutamate 5-semialdehyde dehydratase (spontaneous) (G5SADs)
   L-Glutamate 5-semialdehyde => 1-Pyrroline-5-carboxylate + H2O + H+  (cytosol)

11. 1-pyrroline-5-carboxylate dehydrogenase (P5CD), EC 1.5.1.12, 1.2.1.88
   1-Pyrroline-5-carboxylate [cytosol] + 2 H2O [cytosol] + NAD+ [cytosol] + 0.019087 prot_pool pseudometabolite for unmeasured proteins [autoPACMEN] => L-Glutamate [cytosol] + H+ [cytosol] + NADH [cytosol]
   Genes: pruA

12. Glutamate 5-kinase (GLU5K), EC 2.7.2.11
   ATP C10H12N5O13P3 [cytosol] + L-Glutamate [cytosol] + 0.000910658 prot_pool pseudometabolite for unmeasured proteins [autoPACMEN] => ADP C10H12N5O10P2 [cytosol] + L-Glutamate 5-phosphate [cytosol]
   Genes: proB

13. Glutamate-5-semialdehyde dehydrogenase (G5SD), EC 1.2.1.41
   L-Glutamate 5-phosphate [cytosol] + H+ [cytosol] + NADPH [cytosol] + 0.00191195 prot_pool pseudometabolite for unmeasured proteins [autoPACMEN] => L-Glutamate 5-semialdehyde [cytosol] + NADP+ [cytosol] + Phosphate [cytosol]
   Genes: proA or SGL_RS14025

14. N-acetylglutamate synthase (ACGS), EC 2.3.1.1
   Acetyl-CoA [cytosol] + L-Glutamate [cytosol] + 0.00361 prot_pool pseudometabolite for unmeasured proteins [autoPACMEN] => N-Acetyl-L-glutamate [cytosol] + CoA [cytosol] + H+ [cytosol]
   Genes: argJ

15. Acetylglutamate kinase (ACGK), EC 2.7.2.8
   N-Acetyl-L-glutamate [cytosol] + ATP C10H12N5O13P3 [cytosol] + 0.000216763 prot_pool pseudometabolite for unmeasured proteins [autoPACMEN] => N-Acetyl-L-glutamyl 5-phosphate [cytosol] + ADP C10H12N5O10P2 [cytosol]
   Genes: argB

16. N-acetyl-g-glutamyl-phosphate reductase (AGPR_TG_reverse), EC 1.2.1.38
   N-Acetyl-L-glutamyl 5-phosphate [cytosol] + H+ [cytosol] + NADPH [cytosol] + 0.00159603 prot_pool pseudometabolite for unmeasured proteins [autoPACMEN] => N-Acetyl-L-glutamate 5-semialdehyde [cytosol] + NADP+ [cytosol] + Phosphate [cytosol]
   Genes: SGL_RS15325

17. N-acetyl-g-glutamyl-phosphate reductase (AGPR_TG_forward), EC 1.2.1.38
   N-Acetyl-L-glutamate 5-semialdehyde [cytosol] + NADP+ [cytosol] + Phosphate [cytosol] + 0.00159603 prot_pool pseudometabolite for unmeasured proteins [autoPACMEN] => N-Acetyl-L-glutamyl 5-phosphate [cytosol] + H+ [cytosol] + NADPH [cytosol]
   Genes: SGL_RS15325

18. Acetylornithine transaminase (ACOTA_TG_reverse), EC 2.6.1.11
   N-Acetyl-L-glutamate 5-semialdehyde [cytosol] + L-Glutamate [cytosol] + 0.0109158 prot_pool pseudometabolite for unmeasured proteins [autoPACMEN] => N2-Acetyl-L-ornithine [cytosol] + 2-Oxoglutarate [cytosol]
   Genes: SGL_RS04875

19. Acetylornithine transaminase (ACOTA_TG_forward), EC 2.6.1.11
   N2-Acetyl-L-ornithine [cytosol] + 2-Oxoglutarate [cytosol] + 0.0109158 prot_pool pseudometabolite for unmeasured proteins [autoPACMEN] => N-Acetyl-L-glutamate 5-semialdehyde [cytosol] + L-Glutamate [cytosol]
   Genes: SGL_RS04875

20. Acetylornithine deacetylase (ACODA_TG_forward), EC 3.5.1.16, 3.5.1.14
   N2-Acetyl-L-ornithine [cytosol] + H2O [cytosol] + 1.0772e-05 prot_pool pseudometabolite for unmeasured proteins [autoPACMEN] => Acetate [cytosol] + Ornithine [cytosol]
   Genes: SGL_RS15740 or SGL_RS17805

21. Acetylornithine deacetylase (ACODA_TG_reverse), EC 3.5.1.16, 3.5.1.14
   Acetate [cytosol] + Ornithine [cytosol] + 1.0772e-05 prot_pool pseudometabolite for unmeasured proteins [autoPACMEN] => N2-Acetyl-L-ornithine [cytosol] + H2O [cytosol]
   Genes: SGL_RS15740 or SGL_RS17805

22. Ornithine carbamoyltransferase (OCBT_TG_forward), EC 2.1.3.3
   Carbamoyl phosphate [cytosol] + Ornithine [cytosol] + 0.000111429 prot_pool pseudometabolite for unmeasured proteins [autoPACMEN] => L-Citrulline [cytosol] + H+ [cytosol] + Phosphate [cytosol]
   Genes: argF

23. Argininosuccinate synthase (ARGSS), EC 6.3.4.5
   L-Aspartate [cytosol] + ATP C10H12N5O13P3 [cytosol] + L-Citrulline [cytosol] + 0.00185819 prot_pool pseudometabolite for unmeasured proteins [autoPACMEN] => AMP C10H12N5O7P [cytosol] + N(omega)-(L-Arginino)succinate [cytosol] + H+ [cytosol] + Diphosphate [cytosol]
   Genes: argG

24. Argininosuccinate lyase (ARGSL_TG_forward), EC 4.3.2.1
   N(omega)-(L-Arginino)succinate [cytosol] + 0.000913047 prot_pool pseudometabolite for unmeasured proteins [autoPACMEN] => L-Arginine [cytosol] + Fumarate [cytosol]
   Genes: argH

25. Arginine decarboxylase (ARGDC), EC 4.1.1.19
   L-Arginine [cytosol] + H+ [cytosol] + 0.00883773 prot_pool pseudometabolite for unmeasured proteins [autoPACMEN] => Agmatine [cytosol] + CO2 [cytosol]
   Genes: SGL_RS17330 and SGL_RS01915

26. Agmatinase (AGMT), EC 3.5.3.11
   Agmatine [cytosol] + H2O [cytosol] + 0.00242579 prot_pool pseudometabolite for unmeasured proteins [autoPACMEN] => Putrescine [cytosol] + Urea CH4N2O [cytosol]
   Genes: speB

27. Argininosuccinate lyase (ARGSL_TG_reverse), EC 4.3.2.1
   L-Arginine [cytosol] + Fumarate [cytosol] + 0.000913047 prot_pool pseudometabolite for unmeasured proteins [autoPACMEN] => N(omega)-(L-Arginino)succinate [cytosol]
   Genes: argH

28. Ornithine carbamoyltransferase (OCBT_TG_reverse), EC 2.1.3.3
   L-Citrulline [cytosol] + H+ [cytosol] + Phosphate [cytosol] + 0.000111429 prot_pool pseudometabolite for unmeasured proteins [autoPACMEN] => Carbamoyl phosphate [cytosol] + Ornithine [cytosol]
   Genes: argF

29. 4-aminobutyrate transaminase (ABTA), EC 2.6.1.19
   4-Aminobutanoate [cytosol] + 2-Oxoglutarate [cytosol] + 0.000272896 prot_pool pseudometabolite for unmeasured proteins [autoPACMEN] => L-Glutamate [cytosol] + Succinic semialdehyde [cytosol]
   Genes: SGL_RS04875

30. Succinate-semialdehyde dehydrogenase (NADP) (SSALy_TG_forward), EC 1.2.1.79, 1.2.1.16
   H2O [cytosol] + NADP+ [cytosol] + Succinic semialdehyde [cytosol] + 0.00365983 prot_pool pseudometabolite for unmeasured proteins [autoPACMEN] => 2 H+ [cytosol] + NADPH [cytosol] + Succinate [cytosol]
   Genes: SGL_RS12900

31. Succinate-semialdehyde dehydrogenase (NADP) (SSALy_TG_reverse), EC 1.2.1.79, 1.2.1.16
   2 H+ [cytosol] + NADPH [cytosol] + Succinate [cytosol] + 0.00365983 prot_pool pseudometabolite for unmeasured proteins [autoPACMEN] => H2O [cytosol] + NADP+ [cytosol] + Succinic semialdehyde [cytosol]
   Genes: SGL_RS12900

32. Pyrroline-5-carboxylate reductase (P5CR), EC 1.5.1.2
   1-Pyrroline-5-carboxylate [cytosol] + 2 H+ [cytosol] + NADPH [cytosol] + 0.00011449 prot_pool pseudometabolite for unmeasured proteins [autoPACMEN] => NADP+ [cytosol] + L-Proline [cytosol]
   Genes: proC

33. Proline dehydrogenase (PROD2), EC 1.5.-.-, 1.5.99.8
   FAD [cytosol] + L-Proline [cytosol] + 0.00311625 prot_pool pseudometabolite for unmeasured proteins [autoPACMEN] => 1-Pyrroline-5-carboxylate [cytosol] + FADH2 [cytosol] + H+ [cytosol]
   Genes: pruA

34. Pyrroline-5-carboxylate reductase(nadh) (P5CRx), EC 1.5.1.2, 1.5.99.8
   1-Pyrroline-5-carboxylate [cytosol] + 2 H+ [cytosol] + NADH [cytosol] + 5.54621e-05 prot_pool pseudometabolite for unmeasured proteins [autoPACMEN] => NAD+ [cytosol] + L-Proline [cytosol]
   Genes: proC

35. L hydroxyproline reductase  NADP (HPROb), EC 1.5.1.2, 1.5.1.12
   L 1 Pyrroline 3 hydroxy 5 carboxylate C5H6NO3 [cytosol] + 2 H+ [cytosol] + NADPH [cytosol] + 2.12987e-05 prot_pool pseudometabolite for unmeasured proteins [autoPACMEN] => Trans 4 Hydroxy L proline C5H9NO3 [cytosol] + NADP+ [cytosol]
   Genes: proC

36. 4-Guanidinobutanoate amidinohydrolase (GUDBUTNAH), EC 3.5.3.7
   4 Guanidinobutanoate C5H11N3O2 [cytosol] + H2O [cytosol] + 6.64588e-06 prot_pool pseudometabolite for unmeasured proteins [autoPACMEN] => 4-Aminobutanoate [cytosol] + Urea CH4N2O [cytosol]
   Genes: speB or speB

37. L hydroxyproline reductase  NAD (HPROa), EC 1.5.1.2, 1.5.1.12
   L 1 Pyrroline 3 hydroxy 5 carboxylate C5H6NO3 [cytosol] + 2 H+ [cytosol] + NADH [cytosol] + 2.12987e-05 prot_pool pseudometabolite for unmeasured proteins [autoPACMEN] => Trans 4 Hydroxy L proline C5H9NO3 [cytosol] + NAD+ [cytosol]
   Genes: proC

38. N4 AcetylaminobutanalNAD oxidoreductase (NABTNO), EC 1.2.1.3
   H2O [cytosol] + N4 Acetylaminobutanal C6H11NO2 [cytosol] + NAD+ [cytosol] + 0.0328128 prot_pool pseudometabolite for unmeasured proteins [autoPACMEN] => 4 Acetamidobutanoate C6H10NO3 [cytosol] + 2 H+ [cytosol] + NADH [cytosol]
   Genes: SGL_RS15360

39. Carbamoyl-phosphate synthase (glutamine-hydrolysing) (CBPS), EC 6.3.5.5
   2 ATP C10H12N5O13P3 [cytosol] + L-Glutamine [cytosol] + H2O [cytosol] + Bicarbonate [cytosol] + 0.0114939 prot_pool pseudometabolite for unmeasured proteins [autoPACMEN] => 2 ADP C10H12N5O10P2 [cytosol] + Carbamoyl phosphate [cytosol] + L-Glutamate [cytosol] + 2 H+ [cytosol] + Phosphate [cytosol]
   Genes: SGL_RS14530 and SGL_RS17390 and SGL_RS03590

40. Aminobutyraldehyde dehydrogenase (ABUTD), EC 1.2.1.19, 1.2.1.3, 1.2.1.-
   4-Aminobutanal [cytosol] + H2O [cytosol] + NAD+ [cytosol] + 0.00424444 prot_pool pseudometabolite for unmeasured proteins [autoPACMEN] => 4-Aminobutanoate [cytosol] + 2 H+ [cytosol] + NADH [cytosol]
   Genes: SGL_RS15360